One subsystem of 2702.169 (emmamglass/bacterialvaginosis_interactions), a genome-scale metabolic model of Gardnerella vaginalis: 18 reactions and 31 genes.
The model file names no subsystems; reactions are grouped by the subsystem or pathway that their identifiers have in BiGG, VMH, KEGG or MetaCyc, so a group may be only a fragment of its pathway.
Gene identifiers with a prefix, such as gvh:HMPREF9231_0845, appear to be sequence matches in KEGG and can belong to other species.

1. (S)-Lactate:NAD+ oxidoreductase, EC 1.1.1.27
   L-Lactate + NAD <-> Pyruvate + NADH + H+  (cytosol)
   Genes: gvh:HMPREF9231_0845 or gvg:HMPREF0421_20527

2. ATP:pyruvate 2-O-phosphotransferase, EC 2.7.1.40
   ADP + Phosphoenolpyruvate + H+ <-> ATP + Pyruvate  (cytosol)
   Genes: gvg:HMPREF0421_20976

3. pyruvate dehydrogenase E1 component alpha subunit, EC 1.2.4.1, 2.2.1.6, 4.1.1.1
   Pyruvate + TPP + H+ -> CO2 + 2-Hydroxyethyl-ThPP  (cytosol)
   Genes: gvh:HMPREF9231_0674

4. Alpha-D-Glucose-1-Phosphate Phosphohydrolase, EC 3.1.3.10
   H2O + Glucose-1-phosphate -> Phosphate + ALPHA-D-GLUCOSE  (cytosol)
   Genes: gvh:HMPREF9231_1023

5. ATP:alpha-D-glucose 6-phosphotransferase, EC 2.7.1.1, 2.7.1.2
   ALPHA-D-GLUCOSE + ATP <-> 6-O-phosphonato-alpha-D-glucopyranose + ADP + H+  (cytosol)
   Genes: tto:Thethe_01622 or gvh:HMPREF9231_0053 or art:Arth_0580 or cth:Cthe_0390 or gvg:HMPREF0421_20897 or pmo:Pmob_0855

6. RXN-6182, EC 5.3.1.9
   6-O-phosphonato-alpha-D-glucopyranose <-> 6-O-phosphonato-beta-D-fructofuranose  (cytosol)
   Genes: gvh:HMPREF9231_0314 or vei:Veis_4222

7. ALCOHOL-DEHYDROG-RXN, EC 1.1.1.1, 1.1.1.71
   Ethanol + NAD <-> NADH + H+ + Acetaldehyde  (cytosol)
   Genes: gvh:HMPREF9231_0240 or gvg:HMPREF0421_20841

8. Phosphoglucomutase, EC 5.4.2.2, 5.4.2.5
   Glucose-1-phosphate <-> D-glucose-6-phosphate  (cytosol)
   Genes: gvh:HMPREF9231_1168 or stur:STURON_00823

9. Glucose-6-Phosphate Isomerase, EC 5.1.3.15, 5.3.1.9
   D-glucose-6-phosphate <-> beta-D-Glucose 6-phosphate  (cytosol)
   Genes: gvh:HMPREF9231_0314 or vei:Veis_4222

10. Glucokinase, EC 2.7.1.1, 2.7.1.2
   beta-D-Glucose + ATP <-> beta-D-Glucose 6-phosphate + ADP + H+  (cytosol)
   Genes: tto:Thethe_01622 or gvh:HMPREF9231_0053 or art:Arth_0580 or cth:Cthe_0390 or gvg:HMPREF0421_20897 or pmo:Pmob_0855

11. Glucose-6-Phosphate Isomerase, EC 5.3.1.9
   beta-D-Glucose 6-phosphate <-> D-fructose-6-phosphate  (cytosol)
   Genes: gvh:HMPREF9231_0314 or vei:Veis_4222

12. 2-Phospho-D-glycerate 2,3-phosphomutase, EC 5.4.2.1, 5.4.2.11, 5.4.2.12
   3-Phosphoglycerate <-> 2-Phospho-D-glycerate  (cytosol)
   Genes: bcho:BcFMB_06125 or gvg:HMPREF0421_20538 or serw:FY030_15480 or ccz:CCALI_02366 or mib:UY43_C0001G0586 or bths:CNY62_11350

13. 14-3-2-protein, EC 4.2.1.11
   2-Phospho-D-glycerate <-> H2O + Phosphoenolpyruvate  (cytosol)
   Genes: gvg:HMPREF0421_20718

14. 1,6-Diphosphofructose aldolase, EC 4.1.2.13
   1,6-di-O-phosphonato-beta-D-fructofuranose <-> Glycerone-phosphate + Glyceraldehyde3-phosphate  (cytosol)
   Genes: gvg:HMPREF0421_20056

15. Triosephosphate Isomerase, EC 5.3.1.1
   Glyceraldehyde3-phosphate <-> Glycerone-phosphate  (cytosol)
   Genes: gvg:HMPREF0421_20768 or tgy:X802_05030

16. 3-phosphoglyceraldehyde dehydrogenase, EC 1.2.1.12, 1.2.1.59
   NAD + Phosphate + Glyceraldehyde3-phosphate <-> 1,3-Bisphospho-D-glycerate + NADH + H+  (cytosol)
   Genes: gvg:HMPREF0421_21168

17. 3-PGK, EC 2.7.2.3
   ATP + 3-Phosphoglycerate <-> ADP + 1,3-Bisphospho-D-glycerate  (cytosol)
   Genes: dsd:GD606_04755 or gvg:HMPREF0421_20767

18. Aldose 1-epimerase, EC 5.1.3.3
   D-Glucose <-> beta-D-Glucose  (cytosol)
   Genes: gvg:HMPREF0421_21170

Genes: gvh:HMPREF9231_0845, gvg:HMPREF0421_20527, tto:Thethe_01622, gvh:HMPREF9231_0053, art:Arth_0580, cth:Cthe_0390, gvg:HMPREF0421_20897, pmo:Pmob_0855, gvh:HMPREF9231_1023, gvh:HMPREF9231_0240, gvg:HMPREF0421_20841, gvh:HMPREF9231_1168, stur:STURON_00823, gvg:HMPREF0421_20768, tgy:X802_05030, bcho:BcFMB_06125, gvg:HMPREF0421_20538, serw:FY030_15480, ccz:CCALI_02366, mib:UY43_C0001G0586, bths:CNY62_11350, gvg:HMPREF0421_20056, gvg:HMPREF0421_21168, gvg:HMPREF0421_20976, gvg:HMPREF0421_20718, dsd:GD606_04755, gvg:HMPREF0421_20767, gvh:HMPREF9231_0314, vei:Veis_4222, gvh:HMPREF9231_0674, gvg:HMPREF0421_21170

Subsystem: Glycolysis / Gluconeogenesis